One subsystem of blankName (kaist-sbml/BtaSBML2964), a genome-scale metabolic model of Homo sapiens: 9 reactions and 25 genes.

- AKG + FADH2 => 2-hydroxyglutarate + FAD in the cytosol. 2-Hydroxyglutarate:(acceptor) 2-oxidoreductase (EC 1.1.99.2), encoded by L2HGDH. KEGG R03534; MetaNetX MNXR100626.
- AKG + H+ + NADH => 2-hydroxyglutarate + NAD+ in the cytosol. MAR00719 (EC 1.1.1.95), encoded by PHGDH. KEGG R08198; MetaNetX MNXR111769.
- acetoacetate + ATP + CoA => acetoacetyl-CoA + AMP + PPi in the cytosol. Acetoacetate:CoA ligase (AMP-forming) (EC 6.2.1.16), encoded by AACS. PMID 4073493. Rhea 16118, 16117; KEGG R01357; MetaNetX MNXR95136.
- acetoacetyl-CoA + CoA <=> 2 acetyl-CoA in the cytosol. acetyl-CoA:acetyl-CoA C-acetyltransferase (EC 2.3.1.9), encoded by ACAT2 or ACAA1 or ACAA2 or ACAT1. PMID 10064897, 10806397, 1121274, 11330060, 15733928, 1679347, 16927236, 17236799, 1735445, 1979337, 3194209, 6131897, 6378901, 7911016, 8241273. Rhea 21039, 21036; KEGG R00238; MetaNetX MNXR95194.
- butyryl-CoA + FAD => crotonyl-CoA + FADH2 in the mitochondria. butanoyl-CoA:electron-transfer flavoprotein 2,3-oxidoreductase (EC 1.3.99.3), encoded by ACAD10 or ACADM or ACADS or ACAD8 or ACAD9 or ACADSB or ACAD11 or ACOX1 or ACOX3. PMID 13295225, 3597357. KEGG R01175; MetaNetX MNXR95302.
- (R)-3-hydroxybutanoyl-CoA <=> crotonyl-CoA + H2O in the mitochondria. (3R)-3-hydroxybutanoyl-CoA hydro-lyase (EC 4.2.1.55), encoded by ECHDC2. KEGG R03027; MetaNetX MNXR107898, MNXR94890.
- (R)-3-hydroxybutanoate + NAD+ <=> acetoacetate + H+ + NADH in the mitochondria. (R)-3-Hydroxybutanoate:NAD+ oxidoreductase (EC 1.1.1.30), encoded by BDH1 or BDH2. PMID 1639787, 3355176, 3705199, 475768, 719045, 7686368, 8608144, 8679568. Rhea 20524, 20521; KEGG R01361; MetaNetX MNXR96232.
- acetoacetyl-CoA + acetyl-CoA + H2O => CoA + H+ + HMG-CoA in the peroxisome. acetyl-CoA:acetoacetyl-CoA C-acetyltransferase (thioester-hydrolysing, carboxymethyl-forming) (EC 2.3.3.10), encoded by HMGCS1 or HMGCS2. PMID 11087424, 11108725, 1358203, 7893153. KEGG R01978; MetaNetX MNXR100660, MNXR107257.
- 2-hydroxybutyrate + NAD+ <=> 2-oxobutyrate + H+ + NADH in the cytosol. 2-hydroxybutyrate:NAD+ oxidoreductase (EC 1.1.1.27), encoded by LDHB or UEVLD or LDHAL6B or LDHC. KEGG R01000; MetaNetX MNXR94796.

Subsystem: Butanoate metabolism